AGORA2 Streptococcus pneumoniae GA06083: Pyrimidine synthesis
Organism: Streptococcus pneumoniae GA06083
22 reactions and 15 genes.

1. Carbamoyl-Phosphate Synthase (Glutamine-Hydrolysing) (CBPS), EC 6.3.5.5
   2 ATP + L-glutamine + Water + Bicarbonate → 2 ADP + Carbamoyl phosphate + L-glutamate + 2 proton + hydrogenphosphate  (cytosol)
   Genes: 760750.3.1191_1.peg or 760750.3.1192_4.peg

2. aspartate carbamoyltransferase (ASPCT), EC 2.1.3.2
   L-aspartate + Carbamoyl phosphate → N-Carbamoyl-L-aspartate + proton + hydrogenphosphate  (cytosol)
   Genes: 760750.3.1193_5.peg

3. Dihydroorotase (DHORTS), EC 3.5.2.3
   (S)-dihydroorotate + Water ⇌ N-Carbamoyl-L-aspartate + proton  (cytosol)
   Genes: 760750.3.1089_6.peg

4. CTP Synthase (Glutamine) (CTPS2), EC 6.3.4.2
   ATP + L-glutamine + Water + UTP → ADP + CTP + L-glutamate + 2 proton + hydrogenphosphate  (cytosol)
   Genes: 760750.3.457_19.peg

5. Fumarate dependent DHORD (DHORDfum), EC 1.3.98.1
   (S)-dihydroorotate + Fumarate → Orotate + Succinate  (cytosol)
   Genes: 760750.3.706_9.peg

6. Orotidine-5-phosphate pyrophosphate phosphoribosyltransferase (OROTPT), EC 2.4.2.10
   Orotate + 5-Phospho-alpha-D-ribose 1-diphosphate → Orotidine 5-phosphate + Diphosphate  (cytosol)
   Genes: 760750.3.645_13.peg

7. Orotidine-5-Phosphate Decarboxylase (OMPDC), EC 4.1.1.23
   proton + Orotidine 5-phosphate → Carbon dioxide + UMP  (cytosol)
   Genes: 760750.3.644_14.peg

8. Uridine Kinase (ATP:Uridine) (URIK1), EC 2.7.1.213, 2.7.1.48
   ATP + Uridine → ADP + proton + UMP  (cytosol)
   Genes: CN69_RS08585

9. cytidine kinase (dCTP:Cytidine) (URIK10), EC 2.7.1.48
   Cytidine + dCTP → CMP + dCDP + proton  (cytosol)
   Genes: CN69_RS08585

10. cytidine kinase (dUTP:Cytidine) (URIK11), EC 2.7.1.48
   Cytidine + dUTP → CMP + dUDP + proton  (cytosol)
   Genes: CN69_RS08585

11. cytidine kinase (dATP:Cytidine) (URIK12), EC 2.7.1.48
   Cytidine + dATP → CMP + dADP + proton  (cytosol)
   Genes: CN69_RS08585

12. cytidine kinase (dGTP:Cytidine) (URIK13), EC 2.7.1.48
   Cytidine + dGTP → CMP + dGDP + proton  (cytosol)
   Genes: CN69_RS08585

13. cytidine kinase (dTTP:Cytidine) (URIK14), EC 2.7.1.48
   Cytidine + dTTP → CMP + dTDP + proton  (cytosol)
   Genes: CN69_RS08585

14. uridine kinase (GTP:Uridine) (URIK2), EC 2.7.1.48
   GTP + Uridine → GDP + proton + UMP  (cytosol)
   Genes: CN69_RS08585

15. uridine kinase (ITP:Uridine) (URIK3), EC 2.7.1.48
   ITP(3-) + Uridine → proton + IDP(3-) + UMP  (cytosol)
   Genes: CN69_RS08585

16. uridine kinase (UTP:Uridine) (URIK4), EC 2.7.1.48
   Uridine + UTP → proton + UDP + UMP  (cytosol)
   Genes: CN69_RS08585

17. uridine kinase (dCTP:Uridine) (URIK5), EC 2.7.1.48
   dCTP + Uridine → dCDP + proton + UMP  (cytosol)
   Genes: CN69_RS08585

18. uridine kinase (dUTP:Uridine) (URIK6), EC 2.7.1.48
   dUTP + Uridine → dUDP + proton + UMP  (cytosol)
   Genes: CN69_RS08585

19. uridine kinase (dATP:Uridine) (URIK7), EC 2.7.1.48
   dATP + Uridine → dADP + proton + UMP  (cytosol)
   Genes: CN69_RS08585

20. uridine kinase (dGTP:Uridine) (URIK8), EC 2.7.1.48
   dGTP + Uridine → dGDP + proton + UMP  (cytosol)
   Genes: CN69_RS08585

21. uridine kinase (dTTP:Uridine) (URIK9), EC 2.7.1.48
   dTTP + Uridine → dTDP + proton + UMP  (cytosol)
   Genes: CN69_RS08585

22. yUMP synthetase (YUMPS), EC 4.2.1.70
   alpha-D-Ribose 5-phosphate + uracil ⇌ Water + Pseudouridine 5-phosphate  (cytosol)
   Genes: (CN69_RS10310 and CN69_RS08595) or ((CN69_RS04595 or CN69_RS06220) and unknown genes and CN69_RS07370 and unknown gene and CN69_RS11650)

Genes: 760750.3.1193_5.peg, 760750.3.1191_1.peg, 760750.3.1192_4.peg, 760750.3.457_19.peg, 760750.3.706_9.peg, 760750.3.1089_6.peg, 760750.3.644_14.peg, 760750.3.645_13.peg, CN69_RS08585, CN69_RS10310, CN69_RS08595, CN69_RS04595, CN69_RS06220, CN69_RS07370, CN69_RS11650